DF (cumbof/muODE): pyruvate fermentation to acetate II
Organism: an organism or community that the file does not name
4 reactions and 3 genes.

- Pyruvate + NAD + CoA -> CO2 + NADH + Acetyl-CoA in the cytosol. pyruvate:NAD+ 2-oxidoreductase (CoA-acetylating) (EC 1.8.1.4), encoded by CP102279_1_29.
- Phosphate + Acetyl-CoA <-> CoA + Acetylphosphate in the cytosol. acetyl-CoA:phosphate acetyltransferase (EC 2.3.1.8), encoded by CP102279_1_1539.
- ATP + Acetate <-> ADP + Acetylphosphate in the cytosol. ATP:acetate phosphotransferase (EC 2.7.2.1), encoded by CP102279_1_1538.
- ATP + Propionate <-> ADP + Propionyl phosphate in the cytosol. ATP:propanoate phosphotransferase (EC 2.7.2.15, 2.7.2.1), encoded by CP102279_1_1538.

Genes: CP102279_1_29, CP102279_1_1539, CP102279_1_1538